Sterol Biosynthesis in Lactococcus lactis
Subsystem of lactis_Pelargonidin (AndrasHartmann/OptPipe), a genome-scale metabolic model of Lactococcus lactis. It holds 4 reactions and 4 genes.

reaction | equation | compartment | EC | gene rule | PMID
Hydroxymethylglutaryl CoA reductase | Coenzyme_A + R Mevalonate + 2 NADP+ <=> 2 H + Hydroxymethylglutaryl_CoA + 2 Nicotinamide adenine dinucleotide phosphate reduced | cytoplasm | 1.1.1.34 | llmg_0931 | -
mevalonate kinase | ATP + R Mevalonate => R 5 Phosphomevalonate + ADP + H | cytoplasm | - | llmg_0425 | -
phosphomevalonate kinase | R 5 Phosphomevalonate + ATP => R 5 Diphosphomevalonate + ADP | cytoplasm | 2.7.4.2 | llmg_0427 | -
diphosphomevalonate decarboxylase | R 5 Diphosphomevalonate + ATP => ADP + CO2 + Isopentenyl_diphosphate + Phosphate | cytoplasm | 4.1.1.33 | llmg_0426 | -